Path2Models BMID000000142723: C5-Branched dibasic acid metabolism
Organism: Candidatus Carsonella ruddii HT isolate Thao2000
5 reactions and 6 genes.
The model assigns no subsystems; reactions are grouped by the KEGG pathway of their KEGG reaction, so a group may be only a fragment of its pathway. Arrows are two-way because the pipeline did not curate directions.

reaction | equation | compartment | EC | gene rule | PMID
MNXR15483_i: R03898 | H2O + citraconate(2-) <=> D-erythro-3-methylmalate(2-) | intracellular | 4.2.1.35 | A355_096 or A355_097 | -
MNXR14719_i: (2R,3S)-3-methylmalate:NAD+ oxidoreductase | NADH(2-) + CO(2) + 2-oxobutanoate <=> D-erythro-3-methylmalate(2-) + NAD(+) | intracellular | 1.1.1.85, 1.1.1.n5 | A355_098 | -
MNXR7636_i: (R)-2-Methylmalate hydro-lyase | H2O + citraconate(2-) <=> D-citramalate(2-) | intracellular | 4.2.1.35 | A355_096 or A355_097 | -
MNXR392_i: pyruvate:pyruvate acetaldehydetransferase (decarboxylating) | H(+) + 2 pyruvate <=> CO(2) + 2-acetyllactate | intracellular | 2.2.1.6, 4.1.3.18 | A355_0155 | -
MNXR3139_i: Itaconate:CoA ligase (ADP-forming) | CoA + itaconate(2-) + ATP <=> itaconyl-CoA(5-) + ADP + phosphate | intracellular | 6.2.1.5 | A355_0118 or A355_0119 | -